Path2Models BMID000000140469: Sphingolipid metabolism
Organism: Synechocystis sp. PCC 6803
2 reactions and 1 gene.
The model assigns no subsystems; reactions are grouped by the KEGG pathway of their KEGG reaction, so a group may be only a fragment of its pathway. Arrows are two-way because the pipeline did not curate directions.

- H(+) + UDP + beta-D-glucosyl-(1<->1)-ceramide ⇌ N-acylsphingosine + UDP-D-glucose(2-) in the intracellular. UDP-glucose:N-acylsphingosine D-glucosyltransferase (EC 2.4.1.80), encoded by slr0813.
- H2O + beta-D-glucosyl-(1<->1)-ceramide ⇌ N-acylsphingosine + D-glucopyranose in the intracellular. D-Glucosyl-N-acylsphingosine glucohydrolase (EC 3.2.1.45, 3.2.1.62), encoded by slr0813.